AGORA2 Escherichia coli H30: Aminobenzoate degradation
Organism: Escherichia coli H30
4 reactions and 5 genes.

reaction | equation | compartment | EC | gene rule | PMID
4 hydroxybenzoate carboxy lyase phenol forming | 4-hydroxybenzoate + H+ <-> CO2 + Phenol | cytosol | - | ECH30_RS0113450 | -
4-Nitrophenyl phosphate phosphohydrolase | 4-nitrophenyl phosphate(2-) + H2O -> H+ + phosphate + 4-Hydroxynitrobenzene, p-Nitrophenol | cytosol | 3.1.3.1, 3.1.3.2, 3.1.3.41 | WP_000114286.1 or WP_000985542.1 | -
ATP:anthranilate N-adenylyltransferase | anthranilate + ATP <-> N-Adenylylanthranilate + Diphosphate | cytosol | - | ECH30_RS0111495 | -
Acylamide aminohydrolase | Benzamide + H2O -> benzoate + Ammonium | cytosol | 3.5.1.4 | ECH30_RS0111105 | -